A KEGG organism pathway
Organism: Yersinia pseudotuberculosis YPIII (serotype O:3) (Prokaryotes > Bacteria > Enterobacteria > Yersinia)
Genes are placed on KEGG's reference pathway by orthology. The organism may not use every step.

[Reactions]
L-Aspartate => L-Asparagine. ATP + L-Aspartate + Ammonia <=> AMP + Diphosphate + L-Asparagine (R00483, EC 6.3.1.1). Catalysed by aspartate--ammonia ligase: YPK_4214.
L-Asparagine => L-Aspartate. L-Asparagine + H2O <=> L-Aspartate + Ammonia (R00485, EC 3.5.1.1). Catalysed by L-asparaginase: YPK_2674, YPK_2092.
3-Cyano-L-alanine => gamma-Glutamyl-beta-cyanoalanine. 3-Cyano-L-alanine + L-Glutamate <=> gamma-Glutamyl-beta-cyanoalanine + H2O (R03970, EC 2.3.2.2). Catalysed by gamma-glutamyltranspeptidase / glutathione hydrolase: YPK_3269.
3-Aminopropiononitrile => gamma-Glutamyl-beta-aminopropiononitrile. 3-Aminopropiononitrile + L-Glutamate <=> gamma-Glutamyl-beta-aminopropiononitrile + H2O (R03971, EC 2.3.2.2). Catalysed by gamma-glutamyltranspeptidase / glutathione hydrolase: YPK_3269.
Dhurrin => (S)-4-Hydroxymandelonitrile. Dhurrin + H2O <=> (S)-4-Hydroxymandelonitrile + beta-D-Glucose (R10035, EC 3.2.1.21). Catalysed by beta-glucosidase: YPK_3072, YPK_0593.
Glycine <=> L-Serine. 5,10-Methylenetetrahydrofolate + Glycine + H2O <=> Tetrahydrofolate + L-Serine (R00945, EC 2.1.2.1). Catalysed by glycine hydroxymethyltransferase: YPK_1265.
Prunasin => Mandelonitrile. Prunasin + H2O <=> Mandelonitrile + D-Glucose (R02558, EC 3.2.1.21). Catalysed by beta-glucosidase: YPK_3072, YPK_0593.
Amygdalin => Prunasin. Prunasin + D-Glucose <=> Amygdalin + H2O (R02985, EC 3.2.1.21). Catalysed by beta-glucosidase: YPK_3072, YPK_0593.
Lotaustralin => (2R)-2-Hydroxy-2-methylbutanenitrile. Lotaustralin + H2O <=> (2R)-2-Hydroxy-2-methylbutanenitrile + beta-D-Glucose (R10039, EC 3.2.1.21). Catalysed by beta-glucosidase: YPK_3072, YPK_0593.
Linamarin => Acetone cyanohydrin. Linamarin + H2O <=> Acetone cyanohydrin + beta-D-Glucose (R10040, EC 3.2.1.21). Catalysed by beta-glucosidase: YPK_3072, YPK_0593.

The pathway described above: Cyanoamino acid metabolism - Yersinia pseudotuberculosis YPIII (serotype O:3)
KEGG pathway ypy00460
Class: Metabolism > Metabolism of other amino acids
